SRR9220722.asm1 (Gibbons-Lab/2021_microbiome_course_data): Purine metabolism (De novo)
Organism: an organism or community that the file does not name
3 reactions and 4 genes.
The model file names no subsystems; reactions are grouped by the subsystem or pathway that their identifiers have in BiGG, VMH, KEGG or MetaCyc, so a group may be only a fragment of its pathway.

reaction | equation | compartment | EC | gene rule | PMID
PPRGL: Phosphoribosylamine---glycine ligase | ATP + Glycine + 5-Phospho-beta-D-ribosylamine ⇌ ADP + N1-(5-Phospho-D-ribosyl)glycinamide + H+ + Phosphate | cytosol | 6.3.4.13 | k141_230_2 | -
PRFGCL: Phosphoribosylformylglycinamidine cyclo-ligase | ATP + 2-(Formamido)-N1-(5-phospho-D-ribosyl)acetamidine → ADP + 5-amino-1-(5-phospho-D-ribosyl)imidazole + Phosphate + H+ | cytosol | 6.3.3.1 | k141_159_9 | -
AIRC1: Phosphoribosylaminoimidazole carboxylase  ATP dependent | 5-amino-1-(5-phospho-D-ribosyl)imidazole + ATP + CO2 + H2O → 5-amino-1-(5-phospho-D-ribosyl)imidazole-4-carboxylate + ADP + 2 H+ + Phosphate | cytosol | - | k141_103_11 and k141_103_12 | -